Pathway: Metabolic pathways - Penaeus vannamei (Pacific white shrimp) (part 4 of 10)
KEGG pathway pvm01100
Organism: Penaeus vannamei (Pacific white shrimp) (Eukaryotes > Animals > other Arthropods > Crustaceans)
Projected from a reference pathway through KEGG orthologs, so not all of it need apply to this organism.

Malonate semialdehyde pathway, propanoyl-CoA => acetyl-CoA (module M00013, partly present)
2. Propenoyl-CoA <=> 3-Hydroxypropionyl-CoA. 3-Hydroxypropionyl-CoA <=> Propenoyl-CoA + H2O (R03045, EC 4.2.1.17). Catalysed by enoyl-CoA hydratase: Echs1; enoyl-CoA hydratase / long-chain 3-hydroxyacyl-CoA dehydrogenase: Mtpalpha.
3. 3-Hydroxypropionyl-CoA <=> 3-Hydroxypropanoate. 3-Hydroxypropanoate + CoA <=> 3-Hydroxypropionyl-CoA + H2O (R03158, EC 3.1.2.4). Catalysed by 3-hydroxyisobutyryl-CoA hydrolase: Hibch (113802658), 113829634.
4. 3-Hydroxypropanoate <=> 3-Oxopropanoate. Reaction R01608. No gene is listed for this step.
5. 3-Oxopropanoate <=> Acetyl-CoA. 3-Oxopropanoate + CoA + NAD+ <=> Acetyl-CoA + CO2 + NADH + H+ (R00705, EC 1.2.1.18, 1.2.1.27). Catalysed by malonate-semialdehyde dehydrogenase (acetylating) / methylmalonate-semialdehyde dehydrogenase: 113808752. Alternatively: 3-Oxopropanoate + CoA + NADP+ <=> Acetyl-CoA + CO2 + NADPH + H+ (R00706, EC 1.2.1.18). Catalysed by malonate-semialdehyde dehydrogenase (acetylating) / methylmalonate-semialdehyde dehydrogenase: 113808752.

C5 isoprenoid biosynthesis, mevalonate pathway (module M00095, partly present)
1. Acetyl-CoA <=> Acetoacetyl-CoA. Reaction R00238 (Acat2, Acat1), as in step 28 of module M00087.
2. Acetoacetyl-CoA + Acetyl-CoA <=> (S)-3-Hydroxy-3-methylglutaryl-CoA. (S)-3-Hydroxy-3-methylglutaryl-CoA + CoA <=> Acetyl-CoA + H2O + Acetoacetyl-CoA (R01978, EC 2.3.3.10). Catalysed by hydroxymethylglutaryl-CoA synthase: Hmgs (113809364).
3. (S)-3-Hydroxy-3-methylglutaryl-CoA <=> (R)-Mevalonate. (R)-Mevalonate + CoA + 2 NADP+ <=> (S)-3-Hydroxy-3-methylglutaryl-CoA + 2 NADPH + 2 H+ (R02082, EC 1.1.1.34). Catalysed by hydroxymethylglutaryl-CoA reductase (NADPH): Hmgcr (113803763).
4. (R)-Mevalonate <=> (R)-5-Phosphomevalonate. ATP + (R)-Mevalonate <=> ADP + (R)-5-Phosphomevalonate (R02245, EC 2.7.1.36). Catalysed by mevalonate kinase: Mvk (113817072).
5. (R)-5-Phosphomevalonate <=> (R)-5-Diphosphomevalonate. Reaction R03245. No gene is listed for this step.
6. (R)-5-Diphosphomevalonate <=> Isopentenyl diphosphate. ATP + (R)-5-Diphosphomevalonate <=> ADP + Orthophosphate + Isopentenyl diphosphate + CO2 (R01121, EC 4.1.1.33). Catalysed by diphosphomevalonate decarboxylase: Mvd (113829459).
7. Isopentenyl diphosphate <=> Dimethylallyl diphosphate (R01123, EC 5.3.3.2). Catalysed by isopentenyl-diphosphate Delta-isomerase: Idi (113822902).

Purine degradation, xanthine => urea (module M00546, partly present)
1. Xanthine <=> Urate. Reaction R02103 (113803334, 113807596, 113809599, 113816325, 113816330, 113818250, 113820698, 113821249, 113822117), as in step 7 of module M00958. Alternatively: Reaction R02107 (113803334, 113807596, 113809599, 113816325, 113816330, 113818250, 113820698, 113821249, 113822117), as in step 7 of module M00958.
2. Urate <=> 5-Hydroxyisourate. Urate + Oxygen + H2O <=> 5-Hydroxyisourate + Hydrogen peroxide (R02106, EC 1.7.3.3). Catalysed by urate oxidase: Uro (113823704).
3. 5-Hydroxyisourate <=> 5-Hydroxy-2-oxo-4-ureido-2,5-dihydro-1H-imidazole-5-carboxylate. 5-Hydroxyisourate + H2O <=> 5-Hydroxy-2-oxo-4-ureido-2,5-dihydro-1H-imidazole-5-carboxylate (R06601, EC 3.5.2.17). Catalysed by 5-hydroxyisourate hydrolase: 113811439.
4. 5-Hydroxy-2-oxo-4-ureido-2,5-dihydro-1H-imidazole-5-carboxylate <=> (S)-Allantoin. 5-Hydroxy-2-oxo-4-ureido-2,5-dihydro-1H-imidazole-5-carboxylate <=> (S)-Allantoin + CO2 (R06604, EC 4.1.1.97). Catalysed by 2-oxo-4-hydroxy-4-carboxy-5-ureidoimidazoline decarboxylase: 113815549.
5. (S)-Allantoin <=> Allantoate. Reaction R02425. No gene is listed for this step.
6. Allantoate <=> Urea. Allantoate + H2O <=> (S)-Ureidoglycolate + Urea (R02422, EC 3.5.3.4). Catalysed by allantoicase: 113815722.

beta-Oxidation, peroxisome, tri/dihydroxycholestanoyl-CoA => choloyl/chenodeoxycholoyl-CoA (module M00862, partly present)
1. (25S)-3alpha,7alpha,12alpha-Trihydroxy-5beta-cholestan-26-oyl-CoA <=> (24E)-3alpha,7alpha,12alpha-Trihydroxy-5beta-cholest-24-enoyl-CoA. Reaction R08735. No gene is listed for this step.
2. (24E)-3alpha,7alpha,12alpha-Trihydroxy-5beta-cholest-24-enoyl-CoA <=> (24R,25R)-3alpha,7alpha,12alpha,24-Tetrahydroxy-5beta-cholestanoyl-CoA. (24R,25R)-3alpha,7alpha,12alpha,24-Tetrahydroxy-5beta-cholestanoyl-CoA <=> (24E)-3alpha,7alpha,12alpha-Trihydroxy-5beta-cholest-24-enoyl-CoA + H2O (R04813, EC 4.2.1.107). Catalysed by (3R)-3-hydroxyacyl-CoA dehydrogenase / 3a,7a,12a-trihydroxy-5b-cholest-24-enoyl-CoA hydratase / enoyl-CoA hydratase 2: Mfe2.
3. (24R,25R)-3alpha,7alpha,12alpha,24-Tetrahydroxy-5beta-cholestanoyl-CoA <=> 3alpha,7alpha,12alpha-Trihydroxy-5beta-24-oxocholestanoyl-CoA. (24R,25R)-3alpha,7alpha,12alpha,24-Tetrahydroxy-5beta-cholestanoyl-CoA + NAD+ <=> 3alpha,7alpha,12alpha-Trihydroxy-5beta-24-oxocholestanoyl-CoA + NADH + H+ (R04812, EC 1.1.1.-). Catalysed by (3R)-3-hydroxyacyl-CoA dehydrogenase / 3a,7a,12a-trihydroxy-5b-cholest-24-enoyl-CoA hydratase / enoyl-CoA hydratase 2: Mfe2.
4. 3alpha,7alpha,12alpha-Trihydroxy-5beta-24-oxocholestanoyl-CoA <=> Choloyl-CoA. Propanoyl-CoA + Choloyl-CoA <=> CoA + 3alpha,7alpha,12alpha-Trihydroxy-5beta-24-oxocholestanoyl-CoA (R03719, EC 2.3.1.176). Catalysed by sterol carrier protein 2: 113823286, 113823288.
5. New starting compound: (25S)-3alpha,7alpha-Dihydroxy-5beta-cholestanoyl-CoA <=> (24E)-3alpha,7alpha-Dihydroxy-5beta-cholest-24-enoyl-CoA. Reaction R08740. No gene is listed for this step.
6. (24E)-3alpha,7alpha-Dihydroxy-5beta-cholest-24-enoyl-CoA <=> (24R,25R)-3alpha,7alpha,24-Trihydroxy-5beta-cholestanoyl-CoA. (24E)-3alpha,7alpha-Dihydroxy-5beta-cholest-24-enoyl-CoA + H2O <=> (24R,25R)-3alpha,7alpha,24-Trihydroxy-5beta-cholestanoyl-CoA (R04809, EC 4.2.1.107). Catalysed by (3R)-3-hydroxyacyl-CoA dehydrogenase / 3a,7a,12a-trihydroxy-5b-cholest-24-enoyl-CoA hydratase / enoyl-CoA hydratase 2: Mfe2.
7. (24R,25R)-3alpha,7alpha,24-Trihydroxy-5beta-cholestanoyl-CoA <=> 3alpha,7alpha-Dihydroxy-5beta-24-oxocholestanoyl-CoA. (24R,25R)-3alpha,7alpha,24-Trihydroxy-5beta-cholestanoyl-CoA + NAD+ <=> 3alpha,7alpha-Dihydroxy-5beta-24-oxocholestanoyl-CoA + NADH + H+ (R04810, EC 1.1.1.-). Catalysed by (3R)-3-hydroxyacyl-CoA dehydrogenase / 3a,7a,12a-trihydroxy-5b-cholest-24-enoyl-CoA hydratase / enoyl-CoA hydratase 2: Mfe2.
8. 3alpha,7alpha-Dihydroxy-5beta-24-oxocholestanoyl-CoA <=> Chenodeoxycholoyl-CoA. Propanoyl-CoA + Chenodeoxycholoyl-CoA <=> CoA + 3alpha,7alpha-Dihydroxy-5beta-24-oxocholestanoyl-CoA (R04811, EC 2.3.1.176). Catalysed by sterol carrier protein 2: 113823286, 113823288.

Heme biosynthesis, bacteria, glutamyl-tRNA => coproporphyrin III => heme (module M00926, partly present)
1. L-Glutamyl-tRNA(Glu) <=> (S)-4-Amino-5-oxopentanoate. Reaction R04109. No gene is listed for this step.
2. (S)-4-Amino-5-oxopentanoate <=> 5-Aminolevulinate. Reaction R02272. No gene is listed for this step.
3. 5-Aminolevulinate <=> Porphobilinogen. Reaction R00036 (Pbgs), as in step 2 of module M00868.
4. Porphobilinogen <=> Hydroxymethylbilane. Reaction R00084 (Hmbs), as in step 3 of module M00868.
5. Hydroxymethylbilane <=> Uroporphyrinogen III. Reaction R03165 (113800453), as in step 4 of module M00868.
6. Uroporphyrinogen III <=> Coproporphyrinogen III. Reaction R03197 (Urod), as in step 5 of module M00868.
7. Coproporphyrinogen III <=> Coproporphyrin III. Coproporphyrinogen III + 3 Oxygen <=> Coproporphyrin III + 3 Hydrogen peroxide (R04178, EC 1.3.3.15). Catalysed by protoporphyrinogen/coproporphyrinogen III oxidase: Ppox.
8. Coproporphyrin III <=> Fe-coproporphyrin III. Fe-coproporphyrin III + 2 H+ <=> Coproporphyrin III + Fe2+ (R11329, EC 4.99.1.9). Catalysed by protoporphyrin/coproporphyrin ferrochelatase: FeCH.
9. Fe-coproporphyrin III <=> Heme. Reaction R11522. No gene is listed for this step.

Ubiquinone biosynthesis, eukaryotes, 4-hydroxybenzoate + polyprenyl-PP => ubiquinone (module M00128, partly present)
1. 4-Hydroxybenzoate + all-trans-Polyprenyl diphosphate <=> 4-Hydroxy-3-polyprenylbenzoate. Reaction R05000. No gene is listed for this step.
2. 4-Hydroxy-3-polyprenylbenzoate <=> 3,4-Dihydroxy-5-polyprenylbenzoate. 4-Hydroxy-3-polyprenylbenzoate + 2 Reduced [2Fe-2S] ferredoxin + Oxygen + 2 H+ <=> 3,4-Dihydroxy-5-polyprenylbenzoate + 2 Oxidized [2Fe-2S] ferredoxin + H2O (R08770, EC 1.14.15.45). Catalysed by 4-hydroxy-3-polyprenylbenzoate 5-hydroxylase / 2-methoxy-6-polyprenylphenol 4-hydroxylase: Coq6 (113800405).
3. 3,4-Dihydroxy-5-polyprenylbenzoate <=> 3-Methoxy-4-hydroxy-5-polyprenylbenzoate. 3,4-Dihydroxy-5-polyprenylbenzoate + S-Adenosyl-L-methionine <=> 3-Methoxy-4-hydroxy-5-polyprenylbenzoate + S-Adenosyl-L-homocysteine (R08771, EC 2.1.1.114). Catalysed by polyprenyldihydroxybenzoate methyltransferase / 3-demethylubiquinol 3-O-methyltransferase: 113804873.
4. 3-Methoxy-4-hydroxy-5-polyprenylbenzoate <=> 2-Polyprenyl-6-methoxyphenol. 3-Methoxy-4-hydroxy-5-polyprenylbenzoate <=> 2-Polyprenyl-6-methoxyphenol + CO2 (R08772, EC 4.1.1.130). Catalysed by 4-hydroxy-3-methoxy-5-polyprenylbenzoate decarboxylase: Coq4 (113826176).
5. 2-Polyprenyl-6-methoxyphenol <=> 2-Methoxy-6-all-trans-polyprenyl-1,4-benzoquinol. 2-Polyprenyl-6-methoxyphenol + 2 Reduced [2Fe-2S] ferredoxin + Oxygen + 2 H+ <=> 2-Methoxy-6-all-trans-polyprenyl-1,4-benzoquinol + 2 Oxidized [2Fe-2S] ferredoxin + H2O (R13426, EC 1.14.15.46). Catalysed by 4-hydroxy-3-polyprenylbenzoate 5-hydroxylase / 2-methoxy-6-polyprenylphenol 4-hydroxylase: Coq6.
6. 2-Methoxy-6-all-trans-polyprenyl-1,4-benzoquinol <=> 5-Methoxy-2-methyl-3-(all-trans-polyprenyl)benzene-1,4-diol. Reaction R09737. No gene is listed for this step.
7. 5-Methoxy-2-methyl-3-(all-trans-polyprenyl)benzene-1,4-diol => 2-Polyprenyl-3-methyl-6-methoxy-1,4-benzoquinone. Reaction R13456. No gene is listed for this step.
8. 2-Polyprenyl-3-methyl-6-methoxy-1,4-benzoquinone <=> 2-Polyprenyl-3-methyl-5-hydroxy-6-methoxy-1,4-benzoquinone. 2-Polyprenyl-3-methyl-6-methoxy-1,4-benzoquinone + NADH + Oxygen <=> 2-Polyprenyl-3-methyl-5-hydroxy-6-methoxy-1,4-benzoquinone + NAD+ + H2O (R13408, EC 1.14.13.253). Catalysed by 3-demethoxyubiquinone 3-hydroxylase (NADH): Coq7 (113810944).
9. 2-Polyprenyl-3-methyl-5-hydroxy-6-methoxy-1,4-benzoquinone <=> Ubiquinone. 2-Polyprenyl-3-methyl-5-hydroxy-6-methoxy-1,4-benzoquinone + S-Adenosyl-L-methionine <=> Ubiquinone + S-Adenosyl-L-homocysteine (R08781, EC 2.1.1.64). Catalysed by polyprenyldihydroxybenzoate methyltransferase / 3-demethylubiquinol 3-O-methyltransferase: 113804873.

N-glycan biosynthesis, complex type (module M00075, partly present)
1. (GlcNAc)3 (Man)5 (Asn)1 <=> (GlcNAc)3 (Man)3 (Asn)1. G00013 + 2 H2O <=> G00014 + 2 alpha-D-Mannose (R05984, EC 3.2.1.114). Catalysed by alpha-mannosidase II: 113815567.
2. (GlcNAc)3 (Man)3 (Asn)1 <=> (GlcNAc)4 (Man)3 (Asn)1. UDP-N-acetyl-D-glucosamine + G00014 <=> UDP + G00015 (R05985, EC 2.4.1.143). Catalysed by alpha-1,6-mannosyl-glycoprotein beta-1,2-N-acetylglucosaminyltransferase: 113803532, 113824063.
3. (GlcNAc)4 (Man)3 (Asn)1 <=> (GlcNAc)5 (Man)3 (Asn)1. UDP-N-acetyl-D-glucosamine + G00015 <=> UDP + G00019 (R05986, EC 2.4.1.144). Catalysed by beta-1,4-mannosyl-glycoprotein beta-1,4-N-acetylglucosaminyltransferase: 113810545, 113816491.
4. From the product of step 2: (GlcNAc)4 (Man)3 (Asn)1 <=> (GlcNAc)5 (Man)3 (Asn)1. UDP-N-acetyl-D-glucosamine + G00015 <=> UDP + G00020 (R05987, EC 2.4.1.145). Catalysed by alpha-1,3-mannosylglycoprotein beta-1,4-N-acetylglucosaminyltransferase A/B: Mgat4a (113806460).
5. (GlcNAc)5 (Man)3 (Asn)1 <=> (GlcNAc)6 (Man)3 (Asn)1. Reaction R05991. No gene is listed for this step.
6. (GlcNAc)6 (Man)3 (Asn)1 <=> (GlcNAc)7 (Man)3 (Asn)1. Reaction R05992. No gene is listed for this step.
7. From the product of step 2: (GlcNAc)4 (Man)3 (Asn)1 <=> Core fucose. GDP-L-fucose + G00015 <=> GDP + Core fucose (R05988, EC 2.4.1.68). Catalysed by glycoprotein 6-alpha-L-fucosyltransferase: 113800245, 113800264, 113807364, 113807374, 113823026, 113823031, FucT6 (113824372), 113828784.
8. Core fucose <=> (Gal)2 (GlcNAc)4 (LFuc)1 (Man)3 (Asn)1. Reaction R05989. No gene is listed for this step.
9. (Gal)2 (GlcNAc)4 (LFuc)1 (Man)3 (Asn)1 <=> DS 3. Reaction R05990. No gene is listed for this step.

Heparan sulfate degradation (module M00078, partly present)
1. Heparan sulfate <=> (GlcA)2 (GlcN)1 (GlcNAc)1 (LIdoA)1 (S)4. Reaction R07811. No gene is listed for this step.
2. (GlcA)2 (GlcN)1 (GlcNAc)1 (LIdoA)1 (S)4 <=> (GlcA)2 (GlcN)1 (GlcNAc)1 (LIdoA)1 (S)3. G13034 + H2O <=> G13035 + Sulfate (R07812, EC 3.1.6.13). Catalysed by iduronate 2-sulfatase: Ids.
3. (GlcA)2 (GlcN)1 (GlcNAc)1 (LIdoA)1 (S)3 <=> (GlcA)2 (GlcN)1 (GlcNAc)1 (S)3. G13035 + H2O <=> G13036 + L-Iduronic acid (R07813, EC 3.2.1.76). Catalysed by L-iduronidase: Idua.
4. (GlcA)2 (GlcN)1 (GlcNAc)1 (S)3 <=> (GlcA)2 (GlcN)1 (GlcNAc)1 (S)2. Reaction R07814. No gene is listed for this step.
5. (GlcA)2 (GlcN)1 (GlcNAc)1 (S)2 <=> (GlcA)2 (GlcNAc)2 (S)2. Acetyl-CoA + G13037 <=> CoA + G13038 (R07815, EC 2.3.1.78). Catalysed by heparan-alpha-glucosaminide N-acetyltransferase: Hgsnat (113800127), 113811195.
6. (GlcA)2 (GlcNAc)2 (S)2 <=> (GlcA)2 (GlcNAc)1 (S)2. Reaction R07816. No gene is listed for this step.
7. (GlcA)2 (GlcNAc)1 (S)2 <=> (GlcA)2 (GlcNAc)1 (S)1. Reaction R07817. No gene is listed for this step.
8. (GlcA)2 (GlcNAc)1 (S)1 <=> (GlcA)1 (GlcNAc)1 (S)1. G13040 + H2O <=> G09660 + D-Glucuronate (R07818, EC 3.2.1.31). Catalysed by beta-glucuronidase: 113806111, 113809135, 113809531, 113828353.
9. (GlcA)1 (GlcNAc)1 (S)1 <=> (GlcA)1 (GlcNAc)1. G09660 + H2O <=> G02632 + Sulfate (R07819, EC 3.1.6.14). Catalysed by N-acetylglucosamine-6-sulfatase: 113803259.

Pyrimidine deoxyribonucleotide biosynthesis, UDP => dTTP (module M00938, partly present)
1. UDP <=> dUDP. Reaction R02018 (RnrL), as in step 7 of module M00053.
2. dUDP <=> dUTP. Reaction R02331 (nmdyn-D7, awd), as in step 8 of module M00053.
3. dUTP <=> dUMP. Reaction R02100. No gene is listed for this step.
4. dUMP <=> dTMP. dUMP + 5,10-Methylenetetrahydrofolate <=> Dihydrofolate + dTMP (R02101, EC 2.1.1.45). Catalysed by thymidylate synthase: Ts (113829327).
5. dTMP <=> dTDP. ATP + dTMP <=> ADP + dTDP (R02094, EC 2.7.4.9). Catalysed by dTMP kinase: 113820947.
6. dTDP <=> dTTP. ATP + dTDP <=> ADP + dTTP (R02093, EC 2.7.4.6). Catalysed by nucleoside-diphosphate kinase: nmdyn-D7, awd.

Juvenile hormone biosynthesis, insects, farnesyl-PP => juvenile hormone III (module M01047, partly present)
1. trans,trans-Farnesyl diphosphate <=> (2E,6E)-Farnesol. Reaction R08144. No gene is listed for this step.
2. (2E,6E)-Farnesol <=> 2-trans,6-trans-Farnesal. Reaction R03264. No gene is listed for this step.
3. 2-trans,6-trans-Farnesal <=> Farnesoic acid. 2-trans,6-trans-Farnesal + NAD+ + H2O <=> Farnesoic acid + NADH + H+ (R08146, EC 1.2.1.3). Catalysed by aldehyde dehydrogenase (NAD+): 113803075, Aldh (113813438), 113823713.
4. Farnesoic acid <=> Methyl farnesoate. Farnesoic acid + S-Adenosyl-L-methionine <=> Methyl farnesoate + S-Adenosyl-L-homocysteine (R08147, EC 2.1.1.325). Catalysed by juvenile hormone-III synthase: jhamt (113819003); farsoic acid methyltransferase: 113818299.
5. Methyl farnesoate <=> Juvenile hormone III. Methyl farnesoate + [Reduced NADPH---hemoprotein reductase] + Oxygen <=> Juvenile hormone III + [Oxidized NADPH---hemoprotein reductase] + H2O (R08148, EC 1.14.14.127). Catalysed by methyl farnesoate epoxidase / farnesoate epoxidase: 113822977, 113828909.
6. From the product of step 3: Farnesoic acid <=> Juvenile hormone III acid. Farnesoic acid + [Reduced NADPH---hemoprotein reductase] + Oxygen <=> Juvenile hormone III acid + [Oxidized NADPH---hemoprotein reductase] + H2O (R10925, EC 1.14.14.128). Catalysed by methyl farnesoate epoxidase / farnesoate epoxidase: 113822977, 113828909.
7. Juvenile hormone III acid <=> Juvenile hormone III. Juvenile hormone III acid + S-Adenosyl-L-methionine <=> Juvenile hormone III + S-Adenosyl-L-homocysteine (R08151, EC 2.1.1.325). Catalysed by juvenile hormone-III synthase: jhamt.

Tryptophan metabolism, tryptophan => kynurenine => 2-aminomuconate (module M00038, partly present)
1. L-Tryptophan <=> L-Formylkynurenine. L-Tryptophan + Oxygen <=> L-Formylkynurenine (R00678, EC 1.13.11.11). Catalysed by tryptophan 2,3-dioxygenase: v (113802329).
2. L-Formylkynurenine <=> L-Kynurenine. Reaction R01959. No gene is listed for this step.
3. L-Kynurenine <=> 3-Hydroxy-L-kynurenine. Reaction R01960. No gene is listed for this step.
4. 3-Hydroxy-L-kynurenine <=> 3-Hydroxyanthranilate. 3-Hydroxy-L-kynurenine + H2O <=> 3-Hydroxyanthranilate + L-Alanine (R02668, EC 3.7.1.3). Catalysed by kynureninase: 113801213, 113802637, 138862392.
5. 3-Hydroxyanthranilate <=> 2-Amino-3-carboxymuconate semialdehyde. Reaction R02665. No gene is listed for this step.
6. 2-Amino-3-carboxymuconate semialdehyde <=> 2-Aminomuconate semialdehyde. 2-Amino-3-carboxymuconate semialdehyde <=> 2-Aminomuconate semialdehyde + CO2 (R04323, EC 4.1.1.45). Catalysed by aminocarboxymuconate-semialdehyde decarboxylase: 138866917.
7. 2-Aminomuconate semialdehyde <=> 2-Aminomuconate. 2-Aminomuconate semialdehyde + NAD+ + H2O <=> 2-Aminomuconate + H+ + NADH (R03889, EC 1.2.1.32). Catalysed by aminomuconate-semialdehyde dehydrogenase: 113817929.

Ornithine-ammonia cycle (module M00978, partly present)
1. Ammonia <=> L-Glutamine. ATP + L-Glutamate + Ammonia <=> ADP + Orthophosphate + L-Glutamine (R00253, EC 6.3.1.2). Catalysed by glutamine synthetase: 113803894, 113823144, 113823145, 138867364.
2. L-Glutamine <=> Carbamoyl phosphate. Reaction R00575 (r), as in step 1 of module M00051.
3. Carbamoyl phosphate <=> L-Citrulline. Reaction R01398. No gene is listed for this step.
4. L-Citrulline <=> N-(L-Arginino)succinate. ATP + L-Citrulline + L-Aspartate <=> AMP + Diphosphate + N-(L-Arginino)succinate (R01954, EC 6.3.4.5). Catalysed by argininosuccinate synthase: Ass (113815268).
5. N-(L-Arginino)succinate <=> L-Arginine. N-(L-Arginino)succinate <=> Fumarate + L-Arginine (R01086, EC 4.3.2.1). Catalysed by argininosuccinate lyase: Argl (113802104).
6. L-Arginine <=> CO2 + Ammonia. Reaction R13308. No gene is listed for this step.

Inositol phosphate metabolism, Ins(1,3,4,5)P4 => Ins(1,3,4)P3 => myo-inositol (module M00131, partly present)
1. 1D-myo-Inositol 1,3,4,5-tetrakisphosphate <=> 1D-myo-Inositol 1,3,4-trisphosphate. 1D-myo-Inositol 1,3,4,5-tetrakisphosphate + H2O <=> 1D-myo-Inositol 1,3,4-trisphosphate + Orthophosphate (R03430, EC 3.1.3.56). Catalysed by inositol polyphosphate 5-phosphatase INPP5A: 5PtaseI (113816124).
2. 1D-myo-Inositol 1,3,4-trisphosphate <=> D-myo-Inositol 3,4-bisphosphate. 1D-myo-Inositol 1,3,4-trisphosphate + H2O <=> D-myo-Inositol 3,4-bisphosphate + Orthophosphate (R03427, EC 3.1.3.57). Catalysed by inositol polyphosphate 1-phosphatase: Ipp (113813437).
3. D-myo-Inositol 3,4-bisphosphate <=> 1D-myo-Inositol 3-phosphate. Reaction R04372. No gene is listed for this step.
4. 1D-myo-Inositol 3-phosphate <=> myo-Inositol. 1D-myo-Inositol 3-phosphate + H2O <=> myo-Inositol + Orthophosphate (R01187, EC 3.1.3.25). Catalysed by myo-inositol-1(or 4)-monophosphatase: 113809763.

Catecholamine biosynthesis, tyrosine => dopamine => noradrenaline => adrenaline (module M00042, partly present)
1. L-Tyrosine <=> 3,4-Dihydroxy-L-phenylalanine. L-Tyrosine + Oxygen <=> 3,4-Dihydroxy-L-phenylalanine + H2O (R00731, EC 1.14.18.1). Catalysed by tyrosinase: 113827912. Alternatively: Tetrahydrobiopterin + L-Tyrosine + Oxygen <=> 3,4-Dihydroxy-L-phenylalanine + Dihydrobiopterin + H2O (R01815, EC 1.14.16.2). Catalysed by tyrosine 3-monooxygenase: ple (113810884).
2. 3,4-Dihydroxy-L-phenylalanine <=> Dopamine. 3,4-Dihydroxy-L-phenylalanine <=> Dopamine + CO2 (R02080, EC 4.1.1.28). Catalysed by aromatic-L-amino-acid/L-tryptophan decarboxylase: 113819273, Ddc (113822883).
3. Dopamine <=> L-Noradrenaline. Reaction R02535. No gene is listed for this step.
4. L-Noradrenaline <=> L-Adrenaline. Reaction R02533. No gene is listed for this step.

Lipoic acid biosynthesis, plants and bacteria, octanoyl-ACP => dihydrolipoyl-E2/H (module M00881, partly present)
1. Octanoyl-[acp] <=> [Lipoyl-carrier protein E2]-N6-octanoyl-L-lysine. Octanoyl-[acp] + Lipoyl-carrier protein E2 <=> [Lipoyl-carrier protein E2]-N6-octanoyl-L-lysine + Acyl-carrier protein (R12427, EC 2.3.1.181). Catalysed by lipoyltransferase 1: Lipt1 (113822945).
2. [Lipoyl-carrier protein E2]-N6-octanoyl-L-lysine <=> Enzyme N6-(dihydrolipoyl)lysine. [Lipoyl-carrier protein E2]-N6-octanoyl-L-lysine + [Fe-S] cluster scaffold protein carrying a [4Fe-4S]2+ cluster + 2 S-Adenosyl-L-methionine + 2 Reduced [2Fe-2S] ferredoxin + 8 H+ <=> Enzyme N6-(dihydrolipoyl)lysine + [Fe-S] cluster scaffold protein + 2 Hydrogen sulfide + 4 Fe2+ + 2 L-Methionine + 2 5'-Deoxyadenosine + 2 Oxidized [2Fe-2S] ferredoxin (R12423, EC 2.8.1.8). Catalysed by lipoyl synthase: Las (113825947).
3. From the substrate of step 1: Octanoyl-[acp] <=> [Glycine cleavage system H]-N6-octanoyl-L-lysine. Reaction R12428. No gene is listed for this step.
4. [Glycine cleavage system H]-N6-octanoyl-L-lysine <=> Dihydrolipoylprotein. [Glycine cleavage system H]-N6-octanoyl-L-lysine + [Fe-S] cluster scaffold protein carrying a [4Fe-4S]2+ cluster + 2 S-Adenosyl-L-methionine + 2 Reduced [2Fe-2S] ferredoxin + 8 H+ <=> Dihydrolipoylprotein + [Fe-S] cluster scaffold protein + 2 Hydrogen sulfide + 4 Fe2+ + 2 L-Methionine + 2 5'-Deoxyadenosine + 2 Oxidized [2Fe-2S] ferredoxin (R12424, EC 2.8.1.8). Catalysed by lipoyl synthase: Las.

UDP-GlcNAc biosynthesis, eukaryotes, Fru-6P => UDP-GlcNAc (module M00892, partly present)
1. D-Fructose 6-phosphate <=> D-Glucosamine 6-phosphate. L-Glutamine + D-Fructose 6-phosphate <=> L-Glutamate + D-Glucosamine 6-phosphate (R00768, EC 2.6.1.16). Catalysed by glutamine---fructose-6-phosphate transaminase (isomerizing): 113802825.
2. D-Glucosamine 6-phosphate <=> N-Acetyl-D-glucosamine 6-phosphate. Acetyl-CoA + D-Glucosamine 6-phosphate <=> CoA + N-Acetyl-D-glucosamine 6-phosphate (R02058, EC 2.3.1.4). Catalysed by glucosamine-phosphate N-acetyltransferase: Gnpnat (113815389).
3. N-Acetyl-D-glucosamine 6-phosphate <=> N-Acetyl-alpha-D-glucosamine 1-phosphate. Reaction R08193. No gene is listed for this step.
4. N-Acetyl-alpha-D-glucosamine 1-phosphate <=> UDP-N-acetyl-alpha-D-glucosamine. UTP + N-Acetyl-alpha-D-glucosamine 1-phosphate <=> Diphosphate + UDP-N-acetyl-alpha-D-glucosamine (R00416, EC 2.7.7.23). Catalysed by UDP-N-acetylglucosamine/UDP-N-acetylgalactosamine diphosphorylase: mmy (113824240).

C19-Steroid hormone biosynthesis, pregnenolone => testosterone => dihydrotestosterone (module M00976, partly present)
1. Pregnenolone <=> 17alpha-Hydroxypregnenolone. Reaction R03783. No gene is listed for this step.
2. 17alpha-Hydroxypregnenolone <=> Dehydroepiandrosterone. Reaction R08517. No gene is listed for this step.
3. Dehydroepiandrosterone <=> Androstenedione. Dehydroepiandrosterone + NAD+ <=> Androstenedione + NADH + H+ (R01837, EC 1.1.1.145, 5.3.3.1). Catalysed by 3beta-hydroxy-Delta5-steroid dehydrogenase / steroid Delta-isomerase: 113815316.
4. Androstenedione <=> Testosterone. Testosterone + NAD+ <=> Androstenedione + NADH + H+ (R01836, EC 1.1.1.239). Catalysed by 17beta-estradiol 17-dehydrogenase / 3alpha(17beta)-hydroxysteroid dehydrogenase (NAD+) / 3-oxoacyl-[acyl-carrier protein] reductase alpha subunit: 113802141, 113823303, 113823305, 113823306, 113823307.
5. Testosterone <=> Dihydrotestosterone. Dihydrotestosterone + NADP+ <=> Testosterone + NADPH + H+ (R02497, EC 1.3.1.22). Catalysed by 3-oxo-5-alpha-steroid 4-dehydrogenase 1: 113823899; 3-oxo-5-alpha-steroid 4-dehydrogenase 3 / polyprenol reductase: 113825995.

Inositol phosphate metabolism, Ins(1,3,4)P3 => phytate (module M00132, partly present)
1. 1D-myo-Inositol 1,3,4-trisphosphate <=> 1D-myo-Inositol 1,3,4,6-tetrakisphosphate. ATP + 1D-myo-Inositol 1,3,4-trisphosphate <=> ADP + 1D-myo-Inositol 1,3,4,6-tetrakisphosphate (R03429, EC 2.7.1.159). Catalysed by inositol-1,3,4-trisphosphate 5/6-kinase / inositol-tetrakisphosphate 1-kinase: 113809605.
2. 1D-myo-Inositol 1,3,4,6-tetrakisphosphate <=> 1D-myo-Inositol 1,3,4,5,6-pentakisphosphate. ATP + 1D-myo-Inositol 1,3,4,6-tetrakisphosphate <=> ADP + 1D-myo-Inositol 1,3,4,5,6-pentakisphosphate (R03478, EC 2.7.1.140). Catalysed by inositol-polyphosphate multikinase: Ipk2 (113805447).
3. 1D-myo-Inositol 1,3,4,5,6-pentakisphosphate <=> Phytic acid. Reaction R05202. No gene is listed for this step.

GABA biosynthesis, eukaryotes, putrescine => GABA (module M00135, partly present)
1. Putrescine <=> N-Acetylputrescine. Reaction R01156. No gene is listed for this step.
2. N-Acetylputrescine <=> N4-Acetylaminobutanal. N-Acetylputrescine + H2O + Oxygen <=> N4-Acetylaminobutanal + Ammonia + Hydrogen peroxide (R04025, EC 1.4.3.4). Catalysed by monoamine oxidase: shps (113821778).
3. N4-Acetylaminobutanal <=> 4-Acetamidobutanoate. N4-Acetylaminobutanal + NAD+ + H2O <=> 4-Acetamidobutanoate + NADH + H+ (R05050, EC 1.2.1.3). Catalysed by aldehyde dehydrogenase (NAD+): 113803075, Aldh, 113823713; aldehyde dehydrogenase family 9 member A1: 113817093, 113817275; aldehyde dehydrogenase family 7 member A1: Aldh7A1.
4. 4-Acetamidobutanoate <=> 4-Aminobutanoate. Reaction R01987. No gene is listed for this step.

Melatonin biosynthesis, animals, tryptophan => serotonin => melatonin (module M00037, partly present)
1. L-Tryptophan <=> 5-Hydroxy-L-tryptophan. Tetrahydrobiopterin + L-Tryptophan + Oxygen <=> 5-Hydroxy-L-tryptophan + Dihydrobiopterin + H2O (R01814, EC 1.14.16.4). Catalysed by tryptophan 5-monooxygenase: Trhn (113812558).
2. 5-Hydroxy-L-tryptophan <=> Serotonin. 5-Hydroxy-L-tryptophan <=> Serotonin + CO2 (R02701, EC 4.1.1.28). Catalysed by aromatic-L-amino-acid/L-tryptophan decarboxylase: 113819273, Ddc.
3. Serotonin <=> N-Acetylserotonin. Reaction R02911. No gene is listed for this step.
4. N-Acetylserotonin <=> Melatonin. Reaction R03130. No gene is listed for this step.

Glutathione biosynthesis, glutamate => glutathione (module M00118, partly present)
1. L-Glutamate <=> gamma-L-Glutamyl-L-cysteine. ATP + L-Glutamate + L-Cysteine <=> ADP + Orthophosphate + gamma-L-Glutamyl-L-cysteine (R00894, EC 6.3.2.2). Catalysed by glutamate---cysteine ligase catalytic subunit: Gclc (113802161).
2. gamma-L-Glutamyl-L-cysteine <=> Glutathione. ATP + gamma-L-Glutamyl-L-cysteine + Glycine <=> ADP + Orthophosphate + Glutathione (R00497, EC 6.3.2.3). Catalysed by glutathione synthase: 113822762.

Proline biosynthesis, glutamate => proline (module M00015, partly present)
1. L-Glutamate <=> L-Glutamyl 5-phosphate. ATP + L-Glutamate <=> ADP + L-Glutamyl 5-phosphate (R00239, EC 2.7.2.11). Catalysed by delta-1-pyrroline-5-carboxylate synthetase: P5CS (113806982).
2. L-Glutamyl 5-phosphate <=> L-Glutamate 5-semialdehyde. L-Glutamate 5-semialdehyde + Orthophosphate + NADP+ <=> L-Glutamyl 5-phosphate + NADPH + H+ (R03313, EC 1.2.1.41). Catalysed by delta-1-pyrroline-5-carboxylate synthetase: P5CS.
3. L-Glutamate 5-semialdehyde <=> (S)-1-Pyrroline-5-carboxylate. L-Glutamate 5-semialdehyde <=> (S)-1-Pyrroline-5-carboxylate + H2O (R03314). Non-enzymatic.
4. (S)-1-Pyrroline-5-carboxylate <=> L-Proline. Reaction R01251. No gene is listed for this step.

Sulfoglycolipids biosynthesis, ceramide/1-alkyl-2-acylglycerol => sulfatide/seminolipid (module M00067, partly present)
1. N-Acylsphingosine <=> Galactosylceramide. Reaction R01500. No gene is listed for this step.
2. Galactosylceramide <=> Sulfatide. 3'-Phosphoadenylyl sulfate + Galactosylceramide <=> Adenosine 3',5'-bisphosphate + Sulfatide (R04017, EC 2.8.2.11). Catalysed by galactosylceramide sulfotransferase: 113801982, 113813471, 113813472, 113816616, 113820058, 113829078, 113829081, 113830090, 138864716, 138867334.
3. New starting compound: 1-Alkyl-2-acylglycerol <=> Galactosyl-1-alkyl-2-acylglycerol. Reaction R10804. No gene is listed for this step.
4. Galactosyl-1-alkyl-2-acylglycerol <=> Seminolipid. 3'-Phosphoadenylyl sulfate + Galactosyl-1-alkyl-2-acylglycerol <=> Adenosine 3',5'-bisphosphate + Seminolipid (R10805, EC 2.8.2.11). Catalysed by galactosylceramide sulfotransferase: 113801982, 113813471, 113813472, 113816616, 113820058, 113829078, 113829081, 113830090, 138864716, 138867334.

Phosphatidylcholine (PC) biosynthesis, choline => PC (module M00090, partly present)
1. Choline <=> Choline phosphate. ATP + Choline <=> ADP + Choline phosphate (R01021, EC 2.7.1.32). Catalysed by choline/ethanolamine kinase: 113813041.
2. Choline phosphate <=> CDP-choline. CTP + Choline phosphate <=> Diphosphate + CDP-choline (R01890, EC 2.7.7.15). Catalysed by choline-phosphate cytidylyltransferase: 113800913.
3. CDP-choline <=> Phosphatidylcholine. Reaction R01321. No gene is listed for this step.

Proline metabolism (module M00972, partly present)
1. L-Ornithine <=> L-Glutamate 5-semialdehyde. L-Ornithine + 2-Oxoglutarate <=> L-Glutamate 5-semialdehyde + L-Glutamate (R00667, EC 2.6.1.13). Catalysed by ornithine--oxo-acid transaminase: Oat (113804373).
2. L-Glutamate 5-semialdehyde <=> (S)-1-Pyrroline-5-carboxylate. L-Glutamate 5-semialdehyde <=> (S)-1-Pyrroline-5-carboxylate + H2O (R03314). Non-enzymatic.
3. (S)-1-Pyrroline-5-carboxylate <=> L-Proline. Reaction R01248 or R01251. No gene is listed for this step.
4. L-Proline <=> (S)-1-Pyrroline-5-carboxylate. L-Proline + Quinone <=> (S)-1-Pyrroline-5-carboxylate + Hydroquinone (R01253, EC 1.5.5.2). Catalysed by proline dehydrogenase: 113811679.

Molting hormone biosynthesis, insects, 2,22,25-trideoxyecdysone => ecdysone => 20-hydroxyecdysone (module M01013, partly present)
1. 2,22,25-Trideoxyecdysone <=> 2,22-Dideoxyecdysone (R08133, EC 1.14.-.-). Catalysed by ecdysteroid 25-hydroxylase: phtm (113808685).
2. 2,22-Dideoxyecdysone <=> 2-Deoxyecdysone. 2,22-Dideoxyecdysone + Oxygen + 2 Reduced adrenal ferredoxin + 2 H+ <=> 2-Deoxyecdysone + 2 Oxidized adrenal ferredoxin + H2O (R08134, EC 1.14.15.44). Catalysed by 3-dehydro-2,22-dideoxyecdysone 22-hydroxylase: 113803145.
3. 2-Deoxyecdysone <=> Ecdysone (R08135, EC 1.14.-.-). Catalysed by ecdysteroid 2-hydroxylase: sad (113829658).
4. Ecdysone <=> 20-Hydroxyecdysone. Reaction R02374. No gene is listed for this step.

UDP-GlcA biosynthesis, myo-inositol => GlcA => UDP-GlcA (module M00994, partly present)
1. myo-Inositol <=> D-Glucuronate. myo-Inositol + Oxygen <=> D-Glucuronate + H2O (R01184, EC 1.13.99.1). Catalysed by inositol oxygenase: Miox (113802460).
2. D-Glucuronate <=> D-Glucuronate 1-phosphate. ATP + D-Glucuronate <=> ADP + D-Glucuronate 1-phosphate (R01476, EC 2.7.1.43). Catalysed by glucuronokinase: 113819706.
3. D-Glucuronate 1-phosphate <=> UDP-glucuronate. Reaction R01381. No gene is listed for this step.

Further reactions
(25R)-3alpha,7alpha,12alpha-Trihydroxy-5beta-cholestan-26-oyl-CoA <=> (25S)-3alpha,7alpha,12alpha-Trihydroxy-5beta-cholestan-26-oyl-CoA (R08734, EC 5.1.99.4). Catalysed by alpha-methylacyl-CoA racemase: Amacr (138867613).
(25R)-3alpha,7alpha-Dihydroxy-5beta-cholestanoyl-CoA <=> (25S)-3alpha,7alpha-Dihydroxy-5beta-cholestanoyl-CoA (R08739, EC 5.1.99.4). Catalysed by alpha-methylacyl-CoA racemase: Amacr.
Delta7-Avenasterol <=> 5-Dehydroavenasterol. Delta7-Avenasterol + 2 Ferrocytochrome b5 + Oxygen + 2 H+ <=> 5-Dehydroavenasterol + 2 Ferricytochrome b5 + 2 H2O (R07486, EC 1.14.19.20). Catalysed by Delta7-sterol 5-desaturase: 113810916.
Isofucosterol <=> beta-Sitosterol. Isofucosterol + NADPH + H+ <=> beta-Sitosterol + NADP+ (R07488, EC 1.3.1.-). Catalysed by Delta24-sterol reductase: 113816839, 113829565.
Episterol <=> 5-Dehydroepisterol. Episterol + 2 Ferrocytochrome b5 + Oxygen + 2 H+ <=> 5-Dehydroepisterol + 2 Ferricytochrome b5 + 2 H2O (R07491, EC 1.14.19.20). Catalysed by Delta7-sterol 5-desaturase: 113810916.
24-Methylenecholesterol <=> Campesterol. 24-Methylenecholesterol + NADPH + H+ <=> Campesterol + NADP+ (R07493, EC 1.3.1.-). Catalysed by Delta24-sterol reductase: 113816839, 113829565.
(3S)-Citramalyl-CoA <=> Acetyl-CoA + Pyruvate (R00237, EC 4.1.3.25). Catalysed by (S)-citramalyl-CoA lyase: 113801394.
4,4-Dimethyl-5alpha-cholesta-8,14,24-trien-3beta-ol <=> 14-Demethyllanosterol. 14-Demethyllanosterol + NADP+ <=> 4,4-Dimethyl-5alpha-cholesta-8,14,24-trien-3beta-ol + NADPH + H+ (R05639, EC 1.3.1.70). Catalysed by Delta14-sterol reductase (lamin-B receptor): LBR (113822972).
Zymosterol <=> 5alpha-Cholest-8-en-3beta-ol. Zymosterol + NADPH + H+ <=> 5alpha-Cholest-8-en-3beta-ol + NADP+ (R07498, EC 1.3.1.72). Catalysed by Delta24-sterol reductase: 113816839, 113829565.
Lathosterol <=> 7-Dehydrocholesterol. Lathosterol + 2 Ferrocytochrome b5 + Oxygen + 2 H+ <=> 7-Dehydrocholesterol + 2 Ferricytochrome b5 + 2 H2O (R07215, EC 1.14.19.20). Catalysed by Delta7-sterol 5-desaturase: 113810916.
OPC8-CoA <=> trans-2-Enoyl-OPC8-CoA. OPC8-CoA + FAD <=> trans-2-Enoyl-OPC8-CoA + FADH2 (R07888, EC 1.3.3.6). Catalysed by acyl-CoA oxidase: 113818451, 113818504, 113821460, 113829127, ACOX1.
OPC6-CoA <=> trans-2-Enoyl-OPC6-CoA. OPC6-CoA + FAD <=> trans-2-Enoyl-OPC6-CoA + FADH2 (R07892, EC 1.3.3.6). Catalysed by acyl-CoA oxidase: 113818451, 113818504, 113821460, 113829127, ACOX1.
